Ubiquinone and other terpenoid-quinone biosynthesis in Clostridium botulinum (strain Alaska E43 / Type E3)
Subsystem of Path2Models BMID000000141657, a genome-scale metabolic model of Clostridium botulinum (strain Alaska E43 / Type E3). It holds 4 reactions and 5 genes.
The model assigns no subsystems; reactions are grouped by the KEGG pathway of their KEGG reaction, so a group may be only a fragment of its pathway. Arrows are two-way because the pipeline did not curate directions.

- 2-oxoglutarate + L-tyrosine zwitterion <=> 3-(4-hydroxyphenyl)pyruvate + L-glutamate in the intracellular. L-tyrosine:2-oxoglutarate aminotransferase (EC 2.6.1.1, 2.6.1.5, 2.6.1.57, 2.6.1.9), encoded by CLH_0758 or CLH_3045 or CLH_2629 or MetaCyc_GHKO_1482_MONOMER.
- H2O + NADP(+) + 2-Polyprenyl-6-hydroxyphenol <=> H(+) + dioxygen + 2-Polyprenylphenol + NADPH in the intracellular. 2-polyprenylphenol,NADPH:oxygen oxidoreductase (6-hydroxylating), encoded by CLH_0086.
- 3-(all-trans-octaprenyl)benzene-1,2-diol + H2O + NADP(+) <=> H(+) + 2-octaprenylphenol + dioxygen + NADPH in the intracellular. R04987 (EC 1.14.13.-), encoded by CLH_0086.
- chorismate(2-) <=> isochorismate(2-) in the intracellular. chorismate hydroxymutase (EC 5.4.4.2, 5.4.99.6), no gene assigned.